Metabolic pathways - Roseovarius mucosus (part 3 of 8)
KEGG pathway rmm01100
Organism: Roseovarius mucosus (Prokaryotes > Bacteria > Alphaproteobacteria > Roseovarius)
Derived from the reference map by orthology, which does not show that the pathway is active here.
Only part of this genome's gene assignments is listed here.

Molybdenum cofactor biosynthesis, GTP => molybdenum cofactor (module M00880, complete in this genome):
2. (8S)-3',8-Cyclo-7,8-dihydroguanosine 5'-triphosphate <=> Precursor Z. (8S)-3',8-Cyclo-7,8-dihydroguanosine 5'-triphosphate + H2O <=> Precursor Z + Diphosphate (R11372, EC 4.6.1.17). Catalysed by cyclic pyranopterin monophosphate synthase: moaC (ROSMUCSMR3_03828).
3. Precursor Z <=> Molybdopterin. Precursor Z + 2 Thiocarboxy-[sulfur-carrier protein] <=> Molybdopterin + 2 Sulfur-carrier protein (R09395, EC 2.8.1.12). Catalysed by molybdopterin synthase catalytic subunit: moaE (ROSMUCSMR3_01763).
4. Molybdopterin <=> Adenylated molybdopterin. ATP + Molybdopterin <=> Diphosphate + Adenylated molybdopterin (R09726, EC 2.7.7.75). Catalysed by molybdopterin adenylyltransferase: moaB (ROSMUCSMR3_02737).
5. Adenylated molybdopterin <=> Molybdoenzyme molybdenum cofactor. Adenylated molybdopterin + Molybdate <=> Molybdoenzyme molybdenum cofactor + AMP + H2O (R09735, EC 2.10.1.1). Catalysed by molybdopterin molybdotransferase: moeA (ROSMUCSMR3_00868), moeA (ROSMUCSMR3_03827).

Adenine ribonucleotide biosynthesis, IMP => ADP,ATP (module M00049, complete in this genome):
1. IMP <=> N6-(1,2-Dicarboxyethyl)-AMP. GTP + IMP + L-Aspartate <=> GDP + Orthophosphate + N6-(1,2-Dicarboxyethyl)-AMP (R01135, EC 6.3.4.4). Catalysed by adenylosuccinate synthase: purA (ROSMUCSMR3_00201).
2. N6-(1,2-Dicarboxyethyl)-AMP <=> AMP. N6-(1,2-Dicarboxyethyl)-AMP <=> Fumarate + AMP (R01083, EC 4.3.2.2). Catalysed by adenylosuccinate lyase: purB.
3. AMP <=> ADP. ATP + AMP <=> 2 ADP (R00127, EC 2.7.4.3). Catalysed by adenylate kinase: adk (ROSMUCSMR3_01968).
4. ADP <=> ATP. ATP + NDP <=> ADP + Nucleoside triphosphate (R00331, EC 2.7.4.6). Catalysed by nucleoside-diphosphate kinase: ndk.

C1-unit interconversion, prokaryotes (module M00140, complete in this genome):
1. Tetrahydrofolate <=> 5,10-Methylenetetrahydrofolate. 5,10-Methylenetetrahydrofolate + Glycine + H2O <=> Tetrahydrofolate + L-Serine (R00945, EC 2.1.2.1). Catalysed by glycine hydroxymethyltransferase: glyA (ROSMUCSMR3_01170), glyA2 (ROSMUCSMR3_03814).
2. 5,10-Methylenetetrahydrofolate <=> 5,10-Methenyltetrahydrofolate. 5,10-Methylenetetrahydrofolate + NADP+ <=> 5,10-Methenyltetrahydrofolate + NADPH (R01220, EC 1.5.1.5). Catalysed by methylenetetrahydrofolate dehydrogenase (NADP+) / methenyltetrahydrofolate cyclohydrolase: folD (ROSMUCSMR3_01974).
3. 5,10-Methenyltetrahydrofolate <=> 10-Formyltetrahydrofolate. 5,10-Methenyltetrahydrofolate + H2O <=> 10-Formyltetrahydrofolate + H+ (R01655, EC 3.5.4.9). Catalysed by methylenetetrahydrofolate dehydrogenase (NADP+) / methenyltetrahydrofolate cyclohydrolase: folD.
4. 10-Formyltetrahydrofolate <=> Tetrahydrofolate. Tetrahydrofolate + Formate + ATP <=> ADP + Orthophosphate + 10-Formyltetrahydrofolate (R00943, EC 6.3.4.3). Catalysed by formate--tetrahydrofolate ligase: fhs (ROSMUCSMR3_01975).

Histidine degradation, histidine => N-formiminoglutamate => glutamate (module M00045, complete in this genome):
1. L-Histidine <=> Urocanate. L-Histidine <=> Urocanate + Ammonia (R01168, EC 4.3.1.3). Catalysed by histidine ammonia-lyase: hutH (ROSMUCSMR3_01591).
2. Urocanate <=> 4-Imidazolone-5-propanoate. 4-Imidazolone-5-propanoate <=> Urocanate + H2O (R02914, EC 4.2.1.49). Catalysed by urocanate hydratase: hutU (ROSMUCSMR3_01589).
3. 4-Imidazolone-5-propanoate <=> N-Formimino-L-glutamate. 4-Imidazolone-5-propanoate + H2O <=> N-Formimino-L-glutamate (R02288, EC 3.5.2.7). Catalysed by imidazolonepropionase: hutI (ROSMUCSMR3_01592).
4. N-Formimino-L-glutamate <=> N-Formyl-L-glutamate. Reaction R02286.
5. N-Formyl-L-glutamate <=> L-Glutamate. N-Formyl-L-glutamate + H2O <=> Formate + L-Glutamate (R00525, EC 3.5.1.68). Catalysed by N-formylglutamate deformylase: ROSMUCSMR3_02629.

Entner-Doudoroff pathway, glucose-6P => glyceraldehyde-3P + pyruvate (module M00008, complete in this genome):
1. beta-D-Glucose 6-phosphate <=> D-Glucono-1,5-lactone 6-phosphate. Reaction R02736 (zwf), as in step 1 of module M00004.
2. D-Glucono-1,5-lactone 6-phosphate <=> 6-Phospho-D-gluconate. Reaction R02035 (pgl), as in step 2 of module M00004.
3. 6-Phospho-D-gluconate <=> 2-Dehydro-3-deoxy-6-phospho-D-gluconate. 6-Phospho-D-gluconate <=> 2-Dehydro-3-deoxy-6-phospho-D-gluconate + H2O (R02036, EC 4.2.1.12). Catalysed by phosphogluconate dehydratase: edd (ROSMUCSMR3_02838).
4. 2-Dehydro-3-deoxy-6-phospho-D-gluconate <=> D-Glyceraldehyde 3-phosphate + Pyruvate (R05605, EC 4.1.2.14). Catalysed by 2-dehydro-3-deoxyphosphogluconate aldolase / (4S)-4-hydroxy-2-oxoglutarate aldolase: eda (ROSMUCSMR3_02839).

Glycine cleavage system (module M00621, complete in this genome):
1. Glycine + Lipoylprotein <=> [Protein]-S8-aminomethyldihydrolipoyllysine + CO2 (R03425, EC 1.4.4.2). Catalysed by glycine cleavage system P protein (glycine dehydrogenase): gcvP (ROSMUCSMR3_03703).
2. [Protein]-S8-aminomethyldihydrolipoyllysine + Tetrahydrofolate <=> Dihydrolipoylprotein + 5,10-Methylenetetrahydrofolate + Ammonia (R04125, EC 2.1.2.10). Catalysed by glycine cleavage system T protein (aminomethyltransferase): gcvT (ROSMUCSMR3_00028), gcvT (ROSMUCSMR3_00036), gcvT (ROSMUCSMR3_03626), gcvT (ROSMUCSMR3_03701).
3. Dihydrolipoylprotein <=> Lipoylprotein. Dihydrolipoylprotein + NAD+ <=> Lipoylprotein + NADH + H+ (R03815, EC 1.8.1.4). Catalysed by dihydrolipoyl dehydrogenase: lpd, lpd3.
4. From the substrate of step 2: Glycine + Tetrahydrofolate <=> Ammonia + 5,10-Methylenetetrahydrofolate. Glycine + Tetrahydrofolate + NAD+ <=> 5,10-Methylenetetrahydrofolate + Ammonia + CO2 + NADH + H+ (R01221, EC 1.4.1.27). Catalysed by glycine cleavage system P protein (glycine dehydrogenase): gcvP; dihydrolipoyl dehydrogenase: lpd, lpd3; glycine cleavage system T protein (aminomethyltransferase): gcvT; glycine cleavage system H protein: gcvH (ROSMUCSMR3_03702).

Leucine biosynthesis, 2-oxoisovalerate => 2-oxoisocaproate (module M00432, complete in this genome):
1. 3-Methyl-2-oxobutanoic acid + Acetyl-CoA <=> alpha-Isopropylmalate. alpha-Isopropylmalate + CoA <=> Acetyl-CoA + 3-Methyl-2-oxobutanoic acid + H2O (R01213, EC 2.3.3.13). Catalysed by 2-isopropylmalate synthase: cimA (ROSMUCSMR3_00521), leuA (ROSMUCSMR3_03617).
2. alpha-Isopropylmalate => (2R,3S)-3-Isopropylmalate. alpha-Isopropylmalate <=> 2-Isopropylmaleate + H2O (R03968, EC 4.2.1.33). Catalysed by 3-isopropylmalate/(R)-2-methylmalate dehydratase large subunit: leuC (ROSMUCSMR3_01268); 3-isopropylmalate/(R)-2-methylmalate dehydratase small subunit: leuD (ROSMUCSMR3_01269). Then: (2R,3S)-3-Isopropylmalate <=> 2-Isopropylmaleate + H2O (R04001, EC 4.2.1.33). Catalysed by 3-isopropylmalate/(R)-2-methylmalate dehydratase large subunit: leuC; 3-isopropylmalate/(R)-2-methylmalate dehydratase small subunit: leuD.
3. (2R,3S)-3-Isopropylmalate <=> 4-Methyl-2-oxopentanoate. (2R,3S)-3-Isopropylmalate + NAD+ <=> (2S)-2-Isopropyl-3-oxosuccinate + NADH + H+ (R04426, EC 1.1.1.85). Catalysed by 3-isopropylmalate dehydrogenase: leuB (ROSMUCSMR3_01272). Then: 4-Methyl-2-oxopentanoate + CO2 <=> (2S)-2-Isopropyl-3-oxosuccinate (R01652). Non-enzymatic.

Fatty acid biosynthesis, initiation (module M00082, complete in this genome):
1. Acetyl-CoA <=> Malonyl-CoA. ATP + Acetyl-CoA + HCO3- <=> ADP + Orthophosphate + Malonyl-CoA (R00742, EC 6.4.1.2). Catalysed by acetyl-CoA carboxylase, biotin carboxylase subunit: accC (ROSMUCSMR3_03723); acetyl-CoA carboxylase carboxyl transferase subunit alpha: accA (ROSMUCSMR3_01004); acetyl-CoA carboxylase carboxyl transferase subunit beta: accD (ROSMUCSMR3_00999); acetyl-CoA carboxylase biotin carboxyl carrier protein: accB (ROSMUCSMR3_03724).
2. Malonyl-CoA <=> Malonyl-[acyl-carrier protein]. Malonyl-CoA + Acyl-carrier protein <=> CoA + Malonyl-[acyl-carrier protein] (R01626, EC 2.3.1.39). Catalysed by [acyl-carrier-protein] S-malonyltransferase: fabD (ROSMUCSMR3_00637).
3. From the substrate of step 1: Acetyl-CoA <=> Acetyl-[acyl-carrier protein]. Reaction R01624.
4. Acetyl-[acyl-carrier protein] + Malonyl-[acyl-carrier protein] <=> Acetoacetyl-[acp]. Reaction R04355 (fabB, ppsA, fabF), as in step 1 of module M00083.
  Alternative to steps 3-4: Acetyl-CoA + Malonyl-[acyl-carrier protein] <=> Acetoacetyl-[acp]. Acetyl-CoA + Malonyl-[acyl-carrier protein] <=> Acetoacetyl-[acp] + CoA + CO2 (R10707, EC 2.3.1.180). Catalysed by 3-oxoacyl-[acyl-carrier-protein] synthase III: fabH (ROSMUCSMR3_00291).

dTDP-L-Rha biosynthesis, Glc-1P => dTDP-L-Rha (module M00793, complete in this genome):
1. D-Glucose 1-phosphate <=> dTDP-glucose. dTTP + D-Glucose 1-phosphate <=> Diphosphate + dTDP-glucose (R02328, EC 2.7.7.24). Catalysed by glucose-1-phosphate thymidylyltransferase: rfbA (ROSMUCSMR3_01483).
2. dTDP-glucose <=> dTDP-4-oxo-6-deoxy-D-glucose. dTDP-glucose <=> dTDP-4-oxo-6-deoxy-D-glucose + H2O (R06513, EC 4.2.1.46). Catalysed by dTDP-glucose 4,6-dehydratase: rffG (ROSMUCSMR3_01485).
3. dTDP-4-oxo-6-deoxy-D-glucose <=> dTDP-4-dehydro-beta-L-rhamnose (R06514, EC 5.1.3.13). Catalysed by dTDP-4-dehydrorhamnose 3,5-epimerase: rfbC (ROSMUCSMR3_01486).
4. dTDP-4-dehydro-beta-L-rhamnose <=> dTDP-L-rhamnose. dTDP-L-rhamnose + NADP+ <=> dTDP-4-dehydro-beta-L-rhamnose + NADPH + H+ (R02777, EC 1.1.1.133). Catalysed by dTDP-4-dehydrorhamnose reductase: rfbD (ROSMUCSMR3_01484).

Lipoic acid biosynthesis, plants and bacteria, octanoyl-ACP => dihydrolipoyl-E2/H (module M00881, complete in this genome):
1. Octanoyl-[acp] <=> [Lipoyl-carrier protein E2]-N6-octanoyl-L-lysine. Octanoyl-[acp] + Lipoyl-carrier protein E2 <=> [Lipoyl-carrier protein E2]-N6-octanoyl-L-lysine + Acyl-carrier protein (R12427, EC 2.3.1.181). Catalysed by lipoyl(octanoyl) transferase: lipB (ROSMUCSMR3_03692).
2. [Lipoyl-carrier protein E2]-N6-octanoyl-L-lysine <=> Enzyme N6-(dihydrolipoyl)lysine. [Lipoyl-carrier protein E2]-N6-octanoyl-L-lysine + [Fe-S] cluster scaffold protein carrying a [4Fe-4S]2+ cluster + 2 S-Adenosyl-L-methionine + 2 Reduced [2Fe-2S] ferredoxin + 8 H+ <=> Enzyme N6-(dihydrolipoyl)lysine + [Fe-S] cluster scaffold protein + 2 Hydrogen sulfide + 4 Fe2+ + 2 L-Methionine + 2 5'-Deoxyadenosine + 2 Oxidized [2Fe-2S] ferredoxin (R12423, EC 2.8.1.8). Catalysed by lipoyl synthase: lipA (ROSMUCSMR3_03996).
3. From the substrate of step 1: Octanoyl-[acp] <=> [Glycine cleavage system H]-N6-octanoyl-L-lysine. Octanoyl-[acp] + Glycine cleavage system H <=> [Glycine cleavage system H]-N6-octanoyl-L-lysine + Acyl-carrier protein (R12428, EC 2.3.1.181). Catalysed by lipoyl(octanoyl) transferase: lipB.
4. [Glycine cleavage system H]-N6-octanoyl-L-lysine <=> Dihydrolipoylprotein. [Glycine cleavage system H]-N6-octanoyl-L-lysine + [Fe-S] cluster scaffold protein carrying a [4Fe-4S]2+ cluster + 2 S-Adenosyl-L-methionine + 2 Reduced [2Fe-2S] ferredoxin + 8 H+ <=> Dihydrolipoylprotein + [Fe-S] cluster scaffold protein + 2 Hydrogen sulfide + 4 Fe2+ + 2 L-Methionine + 2 5'-Deoxyadenosine + 2 Oxidized [2Fe-2S] ferredoxin (R12424, EC 2.8.1.8). Catalysed by lipoyl synthase: lipA.

Guanine ribonucleotide degradation, GMP => Urate (module M00959, complete in this genome):
1. GMP <=> Guanosine. GMP + H2O <=> Guanosine + Orthophosphate (R01227, EC 3.1.3.5). Catalysed by 5'/3'-nucleotidase: surE.
2. Guanosine <=> Guanine. Guanosine + Orthophosphate <=> Guanine + alpha-D-Ribose 1-phosphate (R02147, EC 2.4.2.1). Catalysed by purine-nucleoside/S-methyl-5'-thioadenosine phosphorylase / adenosine deaminase: yfiH.
3. Guanine <=> Xanthine. Guanine + H2O <=> Xanthine + Ammonia (R01676, EC 3.5.4.3). Catalysed by guanine deaminase: guaD (ROSMUCSMR3_03824).
4. Xanthine <=> Urate. Reaction R02103 (hcrC, xdhA), as in step 7 of module M00958.

C10-C20 isoprenoid biosynthesis, bacteria (module M00364, complete in this genome):
1. Dimethylallyl diphosphate + Isopentenyl diphosphate <=> Geranyl diphosphate. Dimethylallyl diphosphate + Isopentenyl diphosphate <=> Diphosphate + Geranyl diphosphate (R01658, EC 2.5.1.1). Catalysed by farnesyl diphosphate synthase: ROSMUCSMR3_00128; geranylgeranyl diphosphate synthase, type II: ROSMUCSMR3_00908.
2. Geranyl diphosphate + Isopentenyl diphosphate <=> trans,trans-Farnesyl diphosphate. Geranyl diphosphate + Isopentenyl diphosphate <=> Diphosphate + trans,trans-Farnesyl diphosphate (R02003, EC 2.5.1.10). Catalysed by farnesyl diphosphate synthase: ROSMUCSMR3_00128; geranylgeranyl diphosphate synthase, type II: ROSMUCSMR3_00908.
3. trans,trans-Farnesyl diphosphate + Isopentenyl diphosphate <=> Geranylgeranyl diphosphate. trans,trans-Farnesyl diphosphate + Isopentenyl diphosphate <=> Diphosphate + Geranylgeranyl diphosphate (R02061, EC 2.5.1.29). Catalysed by geranylgeranyl diphosphate synthase, type II: ROSMUCSMR3_00908.

UDP-Glc biosynthesis, Glc => UDP-Glc (module M00549, complete in this genome):
1. alpha-D-Glucose <=> alpha-D-Glucose 6-phosphate. ATP + alpha-D-Glucose <=> ADP + alpha-D-Glucose 6-phosphate (R01786, EC 2.7.1.2). Catalysed by glucokinase: glk (ROSMUCSMR3_01755).
2. alpha-D-Glucose 6-phosphate <=> D-Glucose 1-phosphate. D-Glucose 1-phosphate <=> alpha-D-Glucose 6-phosphate (R00959, EC 5.4.2.2). Catalysed by phosphomannomutase / phosphoglucomutase: algC (ROSMUCSMR3_01243).
3. D-Glucose 1-phosphate <=> UDP-glucose. UTP + D-Glucose 1-phosphate <=> Diphosphate + UDP-glucose (R00289, EC 2.7.7.9). Catalysed by UTP--glucose-1-phosphate uridylyltransferase: gtaB (ROSMUCSMR3_02188).

Assimilatory nitrate reduction, nitrate => ammonia (module M00531, complete in this genome):
1. Nitrate <=> Nitrite. Nitrite + Acceptor + H2O <=> Nitrate + Reduced acceptor (R00798, EC 1.7.99.-). Catalysed by assimilatory nitrate reductase catalytic subunit: nasA (ROSMUCSMR3_02559).
2. Nitrite <=> Ammonia. Ammonia + 3 NAD+ + 2 H2O <=> Nitrite + 3 NADH + 3 H+ (R00787, EC 1.7.1.4). Catalysed by nitrite reductase [NAD(P)H] small subunit: nasE (ROSMUCSMR3_02558); nitrite reductase [NAD(P)H] large subunit: nasD (ROSMUCSMR3_02557). Alternatively: Ammonia + 3 NADP+ + 2 H2O <=> Nitrite + 3 NADPH + 3 H+ (R00789, EC 1.7.1.4). Catalysed by nitrite reductase [NAD(P)H] small subunit: nasE; nitrite reductase [NAD(P)H] large subunit: nasD.

Phosphatidylethanolamine (PE) biosynthesis, PA => PS => PE (module M00093, complete in this genome):
1. Phosphatidate <=> CDP-diacylglycerol. CTP + Phosphatidate <=> Diphosphate + CDP-diacylglycerol (R01799, EC 2.7.7.41). Catalysed by phosphatidate cytidylyltransferase: cdsA (ROSMUCSMR3_00968).
2. CDP-diacylglycerol <=> Phosphatidylserine. CDP-diacylglycerol + L-Serine <=> CMP + Phosphatidylserine (R01800, EC 2.7.8.8). Catalysed by CDP-diacylglycerol---serine O-phosphatidyltransferase: pcsA (ROSMUCSMR3_02532).
3. Phosphatidylserine <=> Phosphatidylethanolamine. Phosphatidylserine <=> Phosphatidylethanolamine + CO2 (R02055, EC 4.1.1.65). Catalysed by phosphatidylserine decarboxylase: psd (ROSMUCSMR3_02531).

GDP-Man biosynthesis, Fru-6P => GDP-Man (module M01000, complete in this genome):
1. D-Fructose 6-phosphate <=> D-Mannose 6-phosphate. D-Mannose 6-phosphate <=> D-Fructose 6-phosphate (R00772, EC 5.3.1.8). Catalysed by mannose-1-phosphate guanylyltransferase / mannose-6-phosphate isomerase: algA (ROSMUCSMR3_00504).
2. D-Mannose 6-phosphate <=> D-Mannose 1-phosphate (R01818, EC 5.4.2.8). Catalysed by phosphomannomutase / phosphoglucomutase: algC.
3. D-Mannose 1-phosphate <=> GDP-mannose. GTP + D-Mannose 1-phosphate <=> Diphosphate + GDP-mannose (R00885, EC 2.7.7.13). Catalysed by mannose-1-phosphate guanylyltransferase / mannose-6-phosphate isomerase: algA.

Cysteine biosynthesis, serine => cysteine (module M00021, complete in this genome):
1. L-Serine <=> O-Acetyl-L-serine. L-Serine + Acetyl-CoA <=> O-Acetyl-L-serine + CoA (R00586, EC 2.3.1.30). Catalysed by serine O-acetyltransferase: cysE (ROSMUCSMR3_01080).
2. O-Acetyl-L-serine + Hydrogen sulfide <=> L-Cysteine. O-Acetyl-L-serine + Hydrogen sulfide <=> L-Cysteine + Acetate (R00897, EC 2.5.1.47). Catalysed by cysteine synthase: cysK (ROSMUCSMR3_00078).

Polyamine biosynthesis, arginine => ornithine => putrescine (module M00134, complete in this genome):
1. L-Arginine <=> L-Ornithine. L-Arginine + H2O <=> L-Ornithine + Urea (R00551, EC 3.5.3.1). Catalysed by arginase: arcA (ROSMUCSMR3_04004).
2. L-Ornithine <=> Putrescine. L-Ornithine <=> Putrescine + CO2 (R00670, EC 4.1.1.17). Catalysed by ornithine decarboxylase: ldc (ROSMUCSMR3_01093).

Glutathione biosynthesis, glutamate => glutathione (module M00118, complete in this genome):
1. L-Glutamate <=> gamma-L-Glutamyl-L-cysteine. ATP + L-Glutamate + L-Cysteine <=> ADP + Orthophosphate + gamma-L-Glutamyl-L-cysteine (R00894, EC 6.3.2.2). Catalysed by glutamate---cysteine ligase: egtA (ROSMUCSMR3_00865).
2. gamma-L-Glutamyl-L-cysteine <=> Glutathione. ATP + gamma-L-Glutamyl-L-cysteine + Glycine <=> ADP + Orthophosphate + Glutathione (R00497, EC 6.3.2.3). Catalysed by glutathione synthase: gshB (ROSMUCSMR3_01281).

Proline biosynthesis, glutamate => proline (module M00015, complete in this genome):
1. L-Glutamate <=> L-Glutamyl 5-phosphate. ATP + L-Glutamate <=> ADP + L-Glutamyl 5-phosphate (R00239, EC 2.7.2.11). Catalysed by glutamate 5-kinase: proB (ROSMUCSMR3_00369).
2. L-Glutamyl 5-phosphate <=> L-Glutamate 5-semialdehyde. L-Glutamate 5-semialdehyde + Orthophosphate + NADP+ <=> L-Glutamyl 5-phosphate + NADPH + H+ (R03313, EC 1.2.1.41). Catalysed by glutamate-5-semialdehyde dehydrogenase: proA (ROSMUCSMR3_00368).
3. L-Glutamate 5-semialdehyde <=> (S)-1-Pyrroline-5-carboxylate. L-Glutamate 5-semialdehyde <=> (S)-1-Pyrroline-5-carboxylate + H2O (R03314). Non-enzymatic.
4. (S)-1-Pyrroline-5-carboxylate <=> L-Proline. Reaction R01251.

CAM (Crassulacean acid metabolism), light (module M00169, complete in this genome):
1. (S)-Malate <=> Pyruvate + CO2. (S)-Malate + NADP+ <=> Pyruvate + CO2 + NADPH + H+ (R00216, EC 1.1.1.40). Catalysed by malate dehydrogenase (oxaloacetate-decarboxylating)(NADP+): maeB (ROSMUCSMR3_03809).
2. Pyruvate <=> Phosphoenolpyruvate. ATP + Pyruvate + Orthophosphate <=> AMP + Phosphoenolpyruvate + Diphosphate (R00206, EC 2.7.9.1). Catalysed by pyruvate, orthophosphate dikinase: ppdK (ROSMUCSMR3_03648).

Proline degradation, proline => glutamate (module M00970, complete in this genome):
1. L-Proline <=> (S)-1-Pyrroline-5-carboxylate. L-Proline + Quinone <=> (S)-1-Pyrroline-5-carboxylate + Hydroquinone (R01253, EC 1.5.5.2). Catalysed by RHH-type transcriptional regulator, proline utilization regulon repressor / proline dehydrogenase / delta 1-pyrroline-5-carboxylate dehydrogenase: putA (ROSMUCSMR3_03259).
2. (S)-1-Pyrroline-5-carboxylate <=> L-Glutamate 5-semialdehyde. L-Glutamate 5-semialdehyde <=> (S)-1-Pyrroline-5-carboxylate + H2O (R03314). Non-enzymatic.
3. L-Glutamate 5-semialdehyde <=> L-Glutamate. L-Glutamate 5-semialdehyde + NADP+ + H2O <=> L-Glutamate + NADPH + H+ (R13148, EC 1.2.1.88). Catalysed by RHH-type transcriptional regulator, proline utilization regulon repressor / proline dehydrogenase / delta 1-pyrroline-5-carboxylate dehydrogenase: putA.

GDP-L-Fuc biosynthesis, GDP-Man => GDP-L-Fuc (module M01016, complete in this genome):
1. GDP-mannose <=> GDP-4-dehydro-6-deoxy-D-mannose. GDP-mannose <=> GDP-4-dehydro-6-deoxy-D-mannose + H2O (R00888, EC 4.2.1.47). Catalysed by GDPmannose 4,6-dehydratase: gmd (ROSMUCSMR3_00493).
2. GDP-4-dehydro-6-deoxy-D-mannose <=> GDP-L-fucose. GDP-L-fucose + NADP+ <=> GDP-4-dehydro-6-deoxy-D-mannose + NADPH + H+ (R05692, EC 1.1.1.271). Catalysed by GDP-L-fucose synthase: fcl (ROSMUCSMR3_00489).

UDP-GlcA/GalA biosynthesis, UDP-Glc => UDP-GlcA => UDP-GalA (module M00999, complete in this genome):
1. UDP-glucose <=> UDP-glucuronate. UDP-glucose + H2O + 2 NAD+ <=> UDP-glucuronate + 2 NADH + 2 H+ (R00286, EC 1.1.1.22). Catalysed by UDPglucose 6-dehydrogenase: rkpK (ROSMUCSMR3_02461).
2. UDP-glucuronate <=> UDP-D-galacturonate (R01385, EC 5.1.3.6). Catalysed by UDP-glucuronate 4-epimerase: wbgU (ROSMUCSMR3_03170).

beta-Oxidation (module M00087, partly present):
1. Palmitoyl-CoA <=> trans-Hexadec-2-enoyl-CoA. Palmitoyl-CoA + FAD <=> trans-Hexadec-2-enoyl-CoA + FADH2 (R01279, EC 1.3.8.8). Catalysed by long-chain-acyl-CoA dehydrogenase: mmgC (ROSMUCSMR3_02389).
2. trans-Hexadec-2-enoyl-CoA <=> (S)-3-Hydroxyhexadecanoyl-CoA. (S)-3-Hydroxyhexadecanoyl-CoA <=> trans-Hexadec-2-enoyl-CoA + H2O (R04738, EC 4.2.1.17). Catalysed by 3-hydroxyacyl-CoA dehydrogenase / enoyl-CoA hydratase / 3-hydroxybutyryl-CoA epimerase: fadJ (ROSMUCSMR3_02392).
3. (S)-3-Hydroxyhexadecanoyl-CoA <=> 3-Oxopalmitoyl-CoA. (S)-3-Hydroxyhexadecanoyl-CoA + NAD+ <=> 3-Oxopalmitoyl-CoA + NADH + H+ (R04737, EC 1.1.1.35). Catalysed by 3-hydroxyacyl-CoA dehydrogenase / enoyl-CoA hydratase / 3-hydroxybutyryl-CoA epimerase: fadJ; 3-hydroxyacyl-CoA dehydrogenase: fadB (ROSMUCSMR3_03743).
4. 3-Oxopalmitoyl-CoA <=> Tetradecanoyl-CoA + Acetyl-CoA. Reaction R03991.
5. Tetradecanoyl-CoA <=> trans-Tetradec-2-enoyl-CoA. Tetradecanoyl-CoA + FAD <=> trans-Tetradec-2-enoyl-CoA + FADH2 (R03990, EC 1.3.8.8). Catalysed by long-chain-acyl-CoA dehydrogenase: mmgC.
6. trans-Tetradec-2-enoyl-CoA <=> (S)-3-Hydroxytetradecanoyl-CoA. (S)-3-Hydroxytetradecanoyl-CoA <=> trans-Tetradec-2-enoyl-CoA + H2O (R04740, EC 4.2.1.17). Catalysed by 3-hydroxyacyl-CoA dehydrogenase / enoyl-CoA hydratase / 3-hydroxybutyryl-CoA epimerase: fadJ.
7. (S)-3-Hydroxytetradecanoyl-CoA <=> 3-Oxotetradecanoyl-CoA. (S)-3-Hydroxytetradecanoyl-CoA + NAD+ <=> 3-Oxotetradecanoyl-CoA + NADH (R04739, EC 1.1.1.35). Catalysed by 3-hydroxyacyl-CoA dehydrogenase / enoyl-CoA hydratase / 3-hydroxybutyryl-CoA epimerase: fadJ; 3-hydroxyacyl-CoA dehydrogenase: fadB.
8. 3-Oxotetradecanoyl-CoA <=> Lauroyl-CoA + Acetyl-CoA. Reaction R03858.
9. Lauroyl-CoA <=> 2-trans-Dodecenoyl-CoA. Lauroyl-CoA + FAD <=> 2-trans-Dodecenoyl-CoA + FADH2 (R03857, EC 1.3.8.8). Catalysed by long-chain-acyl-CoA dehydrogenase: mmgC.
10. 2-trans-Dodecenoyl-CoA <=> (S)-3-Hydroxydodecanoyl-CoA. (S)-3-Hydroxydodecanoyl-CoA <=> 2-trans-Dodecenoyl-CoA + H2O (R04170, EC 4.2.1.17). Catalysed by 3-hydroxyacyl-CoA dehydrogenase / enoyl-CoA hydratase / 3-hydroxybutyryl-CoA epimerase: fadJ.
11. (S)-3-Hydroxydodecanoyl-CoA <=> 3-Oxododecanoyl-CoA. (S)-3-Hydroxydodecanoyl-CoA + NAD+ <=> 3-Oxododecanoyl-CoA + NADH + H+ (R04741, EC 1.1.1.35). Catalysed by 3-hydroxyacyl-CoA dehydrogenase / enoyl-CoA hydratase / 3-hydroxybutyryl-CoA epimerase: fadJ; 3-hydroxyacyl-CoA dehydrogenase: fadB.
12. 3-Oxododecanoyl-CoA <=> Decanoyl-CoA + Acetyl-CoA. Reaction R04742.
13. Decanoyl-CoA <=> trans-Dec-2-enoyl-CoA. Decanoyl-CoA + FAD <=> trans-Dec-2-enoyl-CoA + FADH2 (R04754, EC 1.3.8.8). Catalysed by long-chain-acyl-CoA dehydrogenase: mmgC.
14. trans-Dec-2-enoyl-CoA <=> (S)-Hydroxydecanoyl-CoA. (S)-Hydroxydecanoyl-CoA <=> trans-Dec-2-enoyl-CoA + H2O (R04744, EC 4.2.1.17). Catalysed by 3-hydroxyacyl-CoA dehydrogenase / enoyl-CoA hydratase / 3-hydroxybutyryl-CoA epimerase: fadJ.
15. (S)-Hydroxydecanoyl-CoA <=> 3-Oxodecanoyl-CoA. (S)-Hydroxydecanoyl-CoA + NAD+ <=> 3-Oxodecanoyl-CoA + NADH + H+ (R04743, EC 1.1.1.35). Catalysed by 3-hydroxyacyl-CoA dehydrogenase: fadB.
16. 3-Oxodecanoyl-CoA <=> Octanoyl-CoA + Acetyl-CoA. Reaction R03778.
17. Octanoyl-CoA <=> trans-Oct-2-enoyl-CoA. Octanoyl-CoA + FAD <=> trans-Oct-2-enoyl-CoA + FADH2 (R03777, EC 1.3.8.8). Catalysed by long-chain-acyl-CoA dehydrogenase: mmgC.
18. trans-Oct-2-enoyl-CoA <=> (S)-3-Hydroxyoctanoyl-CoA. (S)-3-Hydroxyoctanoyl-CoA <=> trans-Oct-2-enoyl-CoA + H2O (R04746, EC 4.2.1.17). Catalysed by 3-hydroxyacyl-CoA dehydrogenase / enoyl-CoA hydratase / 3-hydroxybutyryl-CoA epimerase: fadJ.
19. (S)-3-Hydroxyoctanoyl-CoA <=> 3-Oxooctanoyl-CoA. (S)-3-Hydroxyoctanoyl-CoA + NAD+ <=> 3-Oxooctanoyl-CoA + NADH + H+ (R04745, EC 1.1.1.35). Catalysed by 3-hydroxyacyl-CoA dehydrogenase / enoyl-CoA hydratase / 3-hydroxybutyryl-CoA epimerase: fadJ; 3-hydroxyacyl-CoA dehydrogenase: fadB.
20. 3-Oxooctanoyl-CoA <=> Hexanoyl-CoA + Acetyl-CoA. Reaction R04747.
21. Hexanoyl-CoA <=> trans-Hex-2-enoyl-CoA. Hexanoyl-CoA + FAD <=> trans-Hex-2-enoyl-CoA + FADH2 (R04751, EC 1.3.8.8). Catalysed by long-chain-acyl-CoA dehydrogenase: mmgC.
22. trans-Hex-2-enoyl-CoA <=> (S)-Hydroxyhexanoyl-CoA. (S)-Hydroxyhexanoyl-CoA <=> trans-Hex-2-enoyl-CoA + H2O (R04749, EC 4.2.1.17). Catalysed by 3-hydroxyacyl-CoA dehydrogenase / enoyl-CoA hydratase / 3-hydroxybutyryl-CoA epimerase: fadJ.
23. (S)-Hydroxyhexanoyl-CoA <=> 3-Oxohexanoyl-CoA. (S)-Hydroxyhexanoyl-CoA + NAD+ <=> 3-Oxohexanoyl-CoA + NADH + H+ (R04748, EC 1.1.1.35). Catalysed by 3-hydroxyacyl-CoA dehydrogenase / enoyl-CoA hydratase / 3-hydroxybutyryl-CoA epimerase: fadJ; 3-hydroxyacyl-CoA dehydrogenase: fadB.
24. 3-Oxohexanoyl-CoA <=> Butanoyl-CoA + Acetyl-CoA. Acetyl-CoA + Butanoyl-CoA <=> CoA + 3-Oxohexanoyl-CoA (R01177, EC 2.3.1.9). Catalysed by acetyl-CoA C-acetyltransferase: bktB, phbA, fadA, thlA.
25. Butanoyl-CoA <=> Crotonoyl-CoA. Reaction R01175.
26. Crotonoyl-CoA <=> (S)-3-Hydroxybutanoyl-CoA. (S)-3-Hydroxybutanoyl-CoA <=> Crotonoyl-CoA + H2O (R03026, EC 4.2.1.17). Catalysed by 3-hydroxyacyl-CoA dehydrogenase / enoyl-CoA hydratase / 3-hydroxybutyryl-CoA epimerase: fadJ.
27. (S)-3-Hydroxybutanoyl-CoA <=> Acetoacetyl-CoA. (S)-3-Hydroxybutanoyl-CoA + NAD+ <=> Acetoacetyl-CoA + NADH + H+ (R01975, EC 1.1.1.35). Catalysed by 3-hydroxyacyl-CoA dehydrogenase / enoyl-CoA hydratase / 3-hydroxybutyryl-CoA epimerase: fadJ; 3-hydroxyacyl-CoA dehydrogenase: fadB.
28. Acetoacetyl-CoA <=> Acetyl-CoA. Reaction R00238 (bktB, phbA, fadA, thlA), as in step 1 of module M00373.

3-Hydroxypropionate bi-cycle (module M00376, partly present):
1. Acetyl-CoA <=> Malonyl-CoA. Reaction R00742 (accC, accA, accD, accB), as in step 1 of module M00082.
2. Malonyl-CoA <=> 3-Oxopropanoate. Reaction R00740.
3. 3-Oxopropanoate <=> 3-Hydroxypropanoate. Reaction R09289.
4. 3-Hydroxypropanoate <=> 3-Hydroxypropionyl-CoA. Reaction R09286.
5. 3-Hydroxypropionyl-CoA <=> Propenoyl-CoA. 3-Hydroxypropionyl-CoA <=> Propenoyl-CoA + H2O (R03045, EC 4.2.1.17). Catalysed by 3-hydroxyacyl-CoA dehydrogenase / enoyl-CoA hydratase / 3-hydroxybutyryl-CoA epimerase: fadJ.
6. Propenoyl-CoA <=> Propanoyl-CoA. Propanoyl-CoA + NADP+ <=> Propenoyl-CoA + NADPH + H+ (R00919, EC 1.3.1.-). Catalysed by acrylyl-CoA reductase (NADPH): acuI (ROSMUCSMR3_03151).
7. Propanoyl-CoA <=> (S)-Methylmalonyl-CoA. Reaction R01859 (accA1, pccB), as in step 12 of module M00373.
8. (S)-Methylmalonyl-CoA <=> (R)-Methylmalonyl-CoA. Reaction R02765 (ROSMUCSMR3_02702), as in step 13 of module M00373.
9. (R)-Methylmalonyl-CoA <=> Succinyl-CoA. Reaction R00833 (scpA), as in step 14 of module M00373.
10. Succinyl-CoA <=> Succinate. Reaction R00406.
11. Succinate <=> Fumarate. Reaction R02164 (sdhA, sdhB, sdhC, frdA, frdB, ROSMUCSMR3_02047), as in step 5 of module M00011.
12. Fumarate <=> (S)-Malate. Reaction R01082 (fumC), as in step 6 of module M00011.
13. (S)-Malate <=> L-Malyl-CoA. Reaction R00406.
14. L-Malyl-CoA <=> Acetyl-CoA + Glyoxylate. Reaction R00473 (mcl1), as in step 10 of module M00373.
15. From the product of step 6: Propanoyl-CoA <=> L-erythro-3-Methylmalyl-CoA. Reaction R00934 (mcl1), as in step 9 of module M00373.
16. L-erythro-3-Methylmalyl-CoA <=> 2-Methylfumaryl-CoA. Reaction R05076 (mch), as in step 8 of module M00373.
17. 2-Methylfumaryl-CoA <=> 3-Methylfumaryl-CoA (R09283, EC 5.4.1.3). Catalysed by 2-methylfumaryl-CoA isomerase: mct (ROSMUCSMR3_03781).
18. 3-Methylfumaryl-CoA <=> (3S)-Citramalyl-CoA. 3-Methylfumaryl-CoA + H2O <=> (3S)-Citramalyl-CoA (R09282, EC 4.2.1.153). Catalysed by 3-methylfumaryl-CoA hydratase: meh (ROSMUCSMR3_02201).
19. (3S)-Citramalyl-CoA <=> Acetyl-CoA + Pyruvate (R00237, EC 4.1.3.25). Catalysed by malyl-CoA/(S)-citramalyl-CoA lyase: mcl1.

Cobalamin biosynthesis, anaerobic, uroporphyrinogen III => sirohydrochlorin => cobyrinate a,c-diamide (module M00924, partly present):
1. Uroporphyrinogen III <=> Precorrin 2. 2 S-Adenosyl-L-methionine + Uroporphyrinogen III <=> 2 S-Adenosyl-L-homocysteine + Precorrin 2 (R03194, EC 2.1.1.107). Catalysed by uroporphyrin-III C-methyltransferase / precorrin-2 dehydrogenase / sirohydrochlorin ferrochelatase: cysG (ROSMUCSMR3_00397); uroporphyrin-III C-methyltransferase: cobA (ROSMUCSMR3_00672).
2. Precorrin 2 <=> Sirohydrochlorin. Precorrin 2 + NAD+ <=> Sirohydrochlorin + NADH + H+ (R03947, EC 1.3.1.76). Catalysed by uroporphyrin-III C-methyltransferase / precorrin-2 dehydrogenase / sirohydrochlorin ferrochelatase: cysG.
3. Sirohydrochlorin <=> Cobalt-sirohydrochlorin. Sirohydrochlorin + Cobalt ion <=> Cobalt-sirohydrochlorin + 2 H+ (R05807, EC 4.99.1.3). Catalysed by sirohydrochlorin cobaltochelatase: cbiX (ROSMUCSMR3_03051).
4. Cobalt-sirohydrochlorin <=> Cobalt-factor III. Cobalt-sirohydrochlorin + S-Adenosyl-L-methionine <=> Cobalt-factor III + S-Adenosyl-L-homocysteine (R05808, EC 2.1.1.151). Catalysed by precorrin-2/cobalt-factor-2 C20-methyltransferase: cobI (ROSMUCSMR3_03054).
5. Cobalt-factor III <=> Cobalt-precorrin 4. S-Adenosyl-L-methionine + Cobalt-factor III + Reduced acceptor <=> S-Adenosyl-L-homocysteine + Cobalt-precorrin 4 + Acceptor (R11580, EC 2.1.1.272). Catalysed by cobalt-precorrin 5A hydrolase / cobalt-factor III methyltransferase / precorrin-3B C17-methyltransferase: cobJ (ROSMUCSMR3_03055).
6. Cobalt-precorrin 4 <=> Cobalt-precorrin 5A. Cobalt-precorrin 4 + S-Adenosyl-L-methionine <=> Cobalt-precorrin 5A + S-Adenosyl-L-homocysteine (R05810, EC 2.1.1.271). Catalysed by precorrin-4/cobalt-precorrin-4 C11-methyltransferase: cobM (ROSMUCSMR3_03056).
